Nicotinate and nicotinamide metabolism in an organism or community that the file does not name
Subsystem of SRR9274793.asm1 (Gibbons-Lab/2021_microbiome_course_data), a genome-scale metabolic model of an organism or community that the file does not name. It holds 3 reactions and 2 genes.
The model file names no subsystems; reactions are grouped by the subsystem or pathway that their identifiers have in BiGG, VMH, KEGG or MetaCyc, so a group may be only a fragment of its pathway.

1. L-aspartate oxidase (ASPO2), EC 1.4.1.21
   L-Aspartate + NAD+ => 2 H+ + Iminoaspartate + NADH  (cytosol)
   Genes: k141_118_52

2. L-aspartate oxidase (ASPO2y), EC 1.4.1.21
   L-Aspartate + NADP+ => 2 H+ + Iminoaspartate + NADPH  (cytosol)
   Genes: k141_118_52

3. NAPRTase (rev) (NAPRT), EC 2.4.2.11
   H+ + Nicotinate + 5-Phospho-alpha-D-ribose 1-diphosphate <=> Nicotinate D-ribonucleotide + Diphosphate  (cytosol)
   Genes: k141_98_204